Chloroalkane and chloroalkene degradation in Ruminococcus champanellensis (strain DSM 18848 / JCM 17042 / 18P13)
Subsystem of Path2Models BMID000000142695, a genome-scale metabolic model of Ruminococcus champanellensis (strain DSM 18848 / JCM 17042 / 18P13). It holds 2 reactions and 1 gene.
The model assigns no subsystems; reactions are grouped by the KEGG pathway of their KEGG reaction, so a group may be only a fragment of its pathway. Arrows are two-way because the pipeline did not curate directions.

- H(+) + NADH(2-) + trans-3-Chloroallyl aldehyde <-> 3-chloroprop-2-en-1-ol + NAD(+) in the intracellular. trans-3-Chloro-2-propene-1-ol:NAD+ oxidoreductase (EC 1.1.1.1), encoded by adhE. KEGG R05233.
- H(+) + NADH(2-) + cis-3-Chloroallyl aldehyde <-> cis-3-chloroprop-2-en-1-ol + NAD(+) in the intracellular. cis-3-chloro-2-propene-1-ol:NAD+ oxidoreductase (EC 1.1.1.1), encoded by adhE. KEGG R05234.